Reactions with no subsystem in Brevibacillus brevis NBRC 100599 (part 1 of 2)
Subsystem of KBase model GCF_000010165.1, a genome-scale metabolic model of Brevibacillus brevis NBRC 100599. It holds 253 reactions and 265 genes.

- ATP + CoA + fa6 → PPi + AMP + fa6coa in the cytosol. FACOAL160(ISO) (EC 6.2.1.3), encoded by BBR47_RS12920 and BBR47_RS14150 and BBR47_RS10795 and BBR47_RS16415 and BBR47_RS16140 and BBR47_RS08670 and BBR47_RS16115 and BBR47_RS08335 and BBR47_RS16120 and BBR47_RS25995 and BBR47_RS14670 and BBR47_RS19935 and BBR47_RS13185 and BBR47_RS16125 and BBR47_RS16410 and BBR47_RS16130 and BBR47_RS14485 and BBR47_RS28335 and BBR47_RS16150 and BBR47_RS19950 and BBR47_RS25980 and BBR47_RS14945 and BBR47_RS15790.
- fa6coa + 1-isohexadecanoyl-sn-glycerol 3-phosphate → CoA + H+ + 1,2-diisohexadecanoyl-sn-glycerol 3-phosphate in the cytosol. isohexadecanoyl-1-acylglycerol-3-phosphate O-acyltransferase (EC 2.3.1.51), encoded by BBR47_RS12465.
- CTP + 1,2-diisohexadecanoyl-sn-glycerol 3-phosphate ⇌ PPi + H+ + CDP-1,2-diisohexadecanoylglycerol in the cytosol. isohexadecanoyl-phosphatidate cytidylyltransferase (EC 2.7.7.41), encoded by BBR47_RS17295.
- L-Serine + CDP-1,2-diisohexadecanoylglycerol → CMP + 2 H+ + Diisohexadecanoylphosphatidylserine in the cytosol. isohexadecanoyl-CDPdiacylglycerol-serine O-phosphatidyltransferase (EC 2.7.8.8), encoded by BBR47_RS01195.
- 2 H+ + Diisohexadecanoylphosphatidylserine ⇌ CO2 + Diisohexadecanoylphosphatidylethanolamine in the cytosol. isohexadecanoyl-phosphatidylserine decarboxylase (EC 4.1.1.65), encoded by BBR47_RS03835.
- Glycerol-3-phosphate + CDP-1,2-diisohexadecanoylglycerol ⇌ CMP + Diisohexadecanoylphosphatidylglycerophosphate in the cytosol. isohexadecanoyl-CDPdiacylglycerol:sn-glycerol-3-phosphate 3-phosphatidyltransferase (EC 2.7.8.5), encoded by BBR47_RS17080 and BBR47_RS27125.
- ATP + 1,2-Diisohexadecanoyl-sn-glycerol ⇌ ADP + 1,2-diisohexadecanoyl-sn-glycerol 3-phosphate in the cytosol. isohexadecanoyl-Diacylglycerol kinase (EC 2.7.1.107), encoded by BBR47_RS10600.
- Glycerol-3-phosphate + fa6coa → CoA + 1-isohexadecanoyl-sn-glycerol 3-phosphate in the cytosol. isohexadecanoyl-glycerol-3-phosphate O-acyltransferase (EC 2.3.1.15), encoded by BBR47_RS18185 and BBR47_RS12500.
- CoA + 2 H+ + 14-methyl-pentadecanoyl-ACP ⇌ fa6coa + ACP in the cytosol. 14-methyl-pentadecanoyl-ACP:[acyl-carrier-protein] transferase (EC 2.3.1.0), encoded by BBR47_RS14650 and BBR47_RS16105 and BBR47_RS16110 and BBR47_RS19975 and BBR47_RS18175.
- CoA + Myristoyl-ACP ⇌ Myristoyl-CoA + ACP in the cytosol. [Acyl-carrier-protein] acetyltransferase, encoded by BBR47_RS14650 and BBR47_RS16105 and BBR47_RS16110 and BBR47_RS19975 and BBR47_RS18175.
- Glycerol-3-phosphate + Myristoyl-CoA → CoA + 1-tetradecanoyl-sn-glycerol 3-phosphate in the cytosol. myristoyl-glycerol-3-phosphate O-acyltransferase (EC 2.3.1.15), encoded by BBR47_RS18185 and BBR47_RS12500.
- H+ + Myristoyl-CoA + 1-tetradecanoyl-sn-glycerol 3-phosphate → CoA + 1,2-ditetradecanoyl-sn-glycerol 3-phosphate in the cytosol. myristoyl-1-acylglycerol-3-phosphate O-acyltransferase (EC 2.3.1.51), encoded by BBR47_RS12465.
- CoA + H+ + Octodecanoyl-ACP ⇌ strcoa + ACP in the cytosol. stearyl-ACP:[acyl-carrier-protein] transferase (EC 2.3.1.3), encoded by BBR47_RS14650 and BBR47_RS16105 and BBR47_RS16110 and BBR47_RS19975 and BBR47_RS18175.
- H+ + strcoa + 1-octadecanoyl-sn-glycerol 3-phosphate → CoA + 1,2-dioctadecanoyl-sn-glycerol 3-phosphate in the cytosol. stearoyl-1-acylglycerol-3-phosphate O-acyltransferase (EC 2.3.1.51), encoded by BBR47_RS12465.
- CoA + 2 H+ + 13-methyl-tetra-decanoyl-ACP ⇌ fa3coa + ACP in the cytosol. 13-methyl-tetra-decanoyl-ACP:[acyl-carrier-protein] transferase (EC 2.3.1.0), encoded by BBR47_RS14650 and BBR47_RS16105 and BBR47_RS16110 and BBR47_RS19975 and BBR47_RS18175.
- Glycerol-3-phosphate + fa3coa → CoA + 1-isopentadecanoyl-sn-glycerol 3-phosphate in the cytosol. isopentadecanoyl-glycerol-3-phosphate O-acyltransferase (EC 2.3.1.15), encoded by BBR47_RS18185 and BBR47_RS12500.
- fa3coa + 1-isopentadecanoyl-sn-glycerol 3-phosphate → CoA + H+ + 1,2-diisopentadecanoyl-sn-glycerol 3-phosphate in the cytosol. isopentadecanoyl-1-acylglycerol-3-phosphate O-acyltransferase (EC 2.3.1.51), encoded by BBR47_RS12465.
- ATP + 1,2-Diisopentadecanoyl-sn-glycerol ⇌ ADP + 1,2-diisopentadecanoyl-sn-glycerol 3-phosphate in the cytosol. isopentadecanoyl-Diacylglycerol kinase (EC 2.7.1.107), encoded by BBR47_RS10600.
- CTP + 1,2-diisopentadecanoyl-sn-glycerol 3-phosphate ⇌ PPi + H+ + CDP-1,2-diisopentadecanoylglycerol in the cytosol. isopentadecanoyl-phosphatidate cytidylyltransferase (EC 2.7.7.41), encoded by BBR47_RS17295.
- Glycerol-3-phosphate + CDP-1,2-diisopentadecanoylglycerol ⇌ CMP + Diisopentadecanoylphosphatidylglycerophosphate in the cytosol. isopentadecanoyl-CDPdiacylglycerol:sn-glycerol-3-phosphate 3-phosphatidyltransferase (EC 2.7.8.5), encoded by BBR47_RS17080 and BBR47_RS27125.
- L-Serine + CDP-1,2-diisopentadecanoylglycerol → CMP + 2 H+ + Diisopentadecanoylphosphatidylserine in the cytosol. isopentadecanoyl-CDPdiacylglycerol-serine O-phosphatidyltransferase (EC 2.7.8.8), encoded by BBR47_RS01195.
- 2 H+ + Diisopentadecanoylphosphatidylserine ⇌ CO2 + Diisopentadecanoylphosphatidylethanolamine in the cytosol. isopentadecanoyl-phosphatidylserine decarboxylase (EC 4.1.1.65), encoded by BBR47_RS03835.
- 2-Methylbutyryl-CoA + ACP ⇌ CoA + H+ + 2-methylbutyryl-ACP in the cytosol. 2-methylbutanoyl-CoA:[acyl-carrier-protein] transferase (EC 2.3.1.0), encoded by BBR47_RS14650 and BBR47_RS16105 and BBR47_RS16110 and BBR47_RS19975 and BBR47_RS18175.
- Malonyl-acyl-carrierprotein- + 2-methylbutyryl-ACP → CO2 + ACP + 4-methyl-3-oxo-hexanoyl-ACP in the cytosol. 4-methyl-3-oxo-hexanoyl-ACP:malonyl-[acyl-carrier-protein] C-acyltransferase (decarboxylating) (EC 2.3.1.0), encoded by BBR47_RS18180 and BBR47_RS21970 and BBR47_RS13195 and BBR47_RS09435 and BBR47_RS18160.
- Isobutyryl-CoA + ACP ⇌ CoA + H+ + isobutyryl-ACP in the cytosol. 2-methylpropionyl-CoA:[acyl-carrier-protein] transferase (EC 2.3.1.0), encoded by BBR47_RS14650 and BBR47_RS16105 and BBR47_RS16110 and BBR47_RS19975 and BBR47_RS18175.
- Malonyl-acyl-carrierprotein- + isobutyryl-ACP → CO2 + ACP + 4-methyl-3-oxo-pentanoyl-ACP in the cytosol. 2-methylpropionyl-ACP:malonyl-[acyl-carrier-protein] C-acyltransferase (decarboxylating) (EC 2.3.1.0), encoded by BBR47_RS18180 and BBR47_RS21970 and BBR47_RS13195 and BBR47_RS09435 and BBR47_RS18160.
- CoA + 2 H+ + 14-methyl-hexa-decanoyl-ACP ⇌ fa12coa + ACP in the cytosol. 14-methyl-hexa-decanoyl-ACP:[acyl-carrier-protein] transferase (EC 2.3.1.0), encoded by BBR47_RS14650 and BBR47_RS16105 and BBR47_RS16110 and BBR47_RS19975 and BBR47_RS18175.
- fa12coa + 1-anteisoheptadecanoyl-sn-glycerol 3-phosphate → CoA + H+ + 1,2-dianteisoheptadecanoyl-sn-glycerol 3-phosphate in the cytosol. anteisoheptadecanoyl-1-acylglycerol-3-phosphate O-acyltransferase (EC 2.3.1.51), encoded by BBR47_RS12465.
- ATP + 1,2-Dianteisoheptadecanoyl-sn-glycerol ⇌ ADP + 1,2-dianteisoheptadecanoyl-sn-glycerol 3-phosphate in the cytosol. anteisoheptadecanoyl-Diacylglycerol kinase (EC 2.7.1.107), encoded by BBR47_RS10600.
- CTP + 1,2-dianteisoheptadecanoyl-sn-glycerol 3-phosphate ⇌ PPi + H+ + CDP-1,2-dianteisoheptadecanoylglycerol in the cytosol. anteisoheptadecanoyl-phosphatidate cytidylyltransferase (EC 2.7.7.41), encoded by BBR47_RS17295.
- L-Serine + CDP-1,2-dianteisoheptadecanoylglycerol → CMP + 2 H+ + Dianteisoheptadecanoylphosphatidylserine in the cytosol. anteisoheptadecanoyl-CDPdiacylglycerol-serine O-phosphatidyltransferase (EC 2.7.8.8), encoded by BBR47_RS01195.
- 2 H+ + Dianteisoheptadecanoylphosphatidylserine ⇌ CO2 + Dianteisoheptadecanoylphosphatidylethanolamine in the cytosol. anteisoheptadecanoyl-phosphatidylserine decarboxylase (EC 4.1.1.65), encoded by BBR47_RS03835.
- 41.2914 ATP + 0.00793966 NAD + 0.00793966 NADP + 0.00793966 CoA + 0.00793966 FAD + 0.00793966 Pyridoxal phosphate + 0.00793966 S-Adenosyl-L-methionine + 0.261005 L-Glutamate + 0.00793966 Heme + 0.00793966 Mn2+ + 0.409331 Glycine + 0.00793966 Zn2+ + 0.267561 L-Alanine + 0.0424026 GTP + 0.323695 L-Lysine + 0.148326 L-Aspartate + 0.00793966 GSH + 0.00793966 Sulfate + 0.193398 L-Arginine + 0.0261242 CTP + 0.261005 L-Glutamine + 0.216753 L-Serine + 0.00793966 TPP + 0.00793966 Cu2+ + 0.113498 L-Methionine + 0.0282247 UTP + 0.00793966 Ca2+ + 0.0544956 L-Tryptophan + 0.176189 L-Phenylalanine + 41.257 H+ + 0.11104 L-Tyrosine + 0.056954 L-Cysteine + 0.00793966 Tetrahydrofolate + 0.00793966 Cl- + 0.34746 L-Leucine + 0.0141627 dATP + 0.00793966 Putrescine + 0.0819482 L-Histidine + 0.161028 L-Proline + 0.148326 L-Asparagine + 0.00793966 Co2+ + 0.307716 L-Valine + 0.186842 L-Threonine + 0.00793966 Calomide + 0.00793966 10-Formyltetrahydrofolate + 0.00793966 K+ + 0.00793966 Riboflavin + 0.0127115 dGTP + 0.00793966 Mg + 0.00793966 Spermidine + 0.270429 L-Isoleucine + 0.00793966 5-Methyltetrahydrofolate + 0.0127115 dCTP + 0.0141627 TTP + 0.00793966 Siroheme + 0.00180606 Bactoprenyl diphosphate + 0.00793966 Fe2+ + 0.00793966 fe3 + 0.00180606 tcam + 0.00793966 ACP + 0.00793966 2-Demethylmenaquinone 8 + 0.00793966 Menaquinone 8 + 0.00858713 phosphatidylethanolamine dioctadecanoyl + 0.00858713 Phosphatidylglycerol dioctadecanoyl + 0.00793966 Ubiquinone-8 + 0.00180606 Peptidoglycan polymer (n subunits) + 0.00180606 glycerol teichoic acid (n=45), linked, unsubstituted + 0.00180606 glycerol teichoic acid (n=45), linked, D-ala substituted + 0.00180606 glycerol teichoic acid (n=45), linked, glucose substituted + 0.00858713 Diisoheptadecanoylphosphatidylethanolamine + 0.00858713 Dianteisoheptadecanoylphosphatidylethanolamine + 0.00858713 Diisoheptadecanoylphosphatidylglycerol + 0.00858713 Dianteisoheptadecanoylphosphatidylglycerol + 0.00180606 Stearoyllipoteichoic acid (n=24), linked, unsubstituted + 0.00180606 Isoheptadecanoyllipoteichoic acid (n=24), linked, unsubstituted + 0.00180606 Anteisoheptadecanoyllipoteichoic acid (n=24), linked, unsubstituted + 0.00180606 Stearoyllipoteichoic acid (n=24), linked, glucose substituted + 0.00180606 Isoheptadecanoyllipoteichoic acid (n=24), linked, glucose substituted + 0.00180606 Anteisoheptadecanoyllipoteichoic acid (n=24), linked, glucose substituted + 0.00180606 Stearoyllipoteichoic acid (n=24), linked, N-acetyl-D-glucosamine + 0.00180606 Isoheptadecanoyllipoteichoic acid (n=24), linked, N-acetyl-D-glucosamine + 0.00180606 Anteisoheptadecanoyllipoteichoic acid (n=24), linked, N-acetyl-D-glucosamine + 0.00180606 Stearoyllipoteichoic acid (n=24), linked, D-alanine substituted + 0.00180606 Isoheptadecanoyllipoteichoic acid (n=24), linked, D-alanine substituted + 0.00180606 Anteisoheptadecanoyllipoteichoic acid (n=24), linked, D-alanine substituted + 0.00858713 Stearoylcardiolipin (B. subtilis) + 0.00858713 Isoheptadecanoylcardiolipin (B. subtilis) + 0.00858713 Anteisoheptadecanoylcardiolipin (B. subtilis) + Protein biosynthesis + DNA replication + RNA transcription → 45.354 H2O + 41.257 ADP + 41.2491 Phosphate + 0.184895 PPi + 0.00793966 Dimethylbenzimidazole + 0.00793966 Cobinamide + Biomass + 0.00793966 apo-ACP + 0.00722423 Peptidoglycan polymer (n-1 subunits) in the cytosol. GramPositiveBiomass auto biomass, no gene assigned.
- Undecaprenyl-diphospho-N-acetylmuramoyl--N-acetylglucosamine-L-ala-D-glu-meso-2-6-diaminopimeloyl-D-ala-D-ala + Peptidoglycan polymer (n-1 subunits) ⇌ Bactoprenyl diphosphate + Peptidoglycan polymer (n subunits) in the cytosol. Peptidoglycan subunit synthesis, encoded by BBR47_RS20880 and BBR47_RS27550 and BBR47_RS21565 and BBR47_RS13230.
- Prenol-45n teichoic acid-alanine substituted + Peptidoglycan polymer (n-1 subunits) → H+ + Undecaprenylphosphate + glycerol teichoic acid (n=45), linked, D-ala substituted in the cytosol. Teichoic acid (D-alanine substituted) export (EC 3.6.3.40), no gene assigned.
- Prenol-45n teichoic acid + Peptidoglycan polymer (n-1 subunits) → H+ + Undecaprenylphosphate + glycerol teichoic acid (n=45), linked, unsubstituted in the cytosol. Teichoic acid (unsubstituted) export (EC 3.6.3.40), no gene assigned.
- Prenol-45n teichoic acid-glucose substituted + Peptidoglycan polymer (n-1 subunits) → H+ + Undecaprenylphosphate + glycerol teichoic acid (n=45), linked, glucose substituted in the cytosol. Teichoic acid (glucose substituted) export (EC 3.6.3.40), no gene assigned.
- Glycerol-3-phosphate + CDP-1,2-dianteisoheptadecanoylglycerol ⇌ CMP + Dianteisoheptadecanoylphosphatidylglycerophosphate in the cytosol. anteisoheptadecanoyl-CDPdiacylglycerol:sn-glycerol-3-phosphate 3-phosphatidyltransferase (EC 2.7.8.5), encoded by BBR47_RS17080 and BBR47_RS27125.
- H2O + Dianteisoheptadecanoylphosphatidylglycerophosphate → Phosphate + H+ + Dianteisoheptadecanoylphosphatidylglycerol in the cytosol. anteisoheptadecanoyl-Phosphatidylglycerophosphate phosphohydrolase (EC 3.1.3.27), no gene assigned.
- 2 Dianteisoheptadecanoylphosphatidylglycerol ⇌ Glycerol + Anteisoheptadecanoylcardiolipin (B. subtilis) in the cytosol. anteisoheptadecanoyl-cardiolipin synthase, encoded by BBR47_RS27965.
- 2 Phosphatidylglycerol dioctadecanoyl ⇌ Glycerol + Stearoylcardiolipin (B. subtilis) in the cytosol. stearoyl-cardiolipin synthase, encoded by BBR47_RS27965.
- 2 Diisoheptadecanoylphosphatidylglycerol ⇌ Glycerol + Isoheptadecanoylcardiolipin (B. subtilis) in the cytosol. isoheptadecanoyl-cardiolipin synthase, encoded by BBR47_RS27965.
- 2 Phosphatidylglycerol ditetradecanoyl ⇌ Glycerol + Myristoylcardiolipin (B. subtilis) in the cytosol. myristoyl-cardiolipin synthase, encoded by BBR47_RS27965.
- 2 Diisohexadecanoylphosphatidylglycerol ⇌ Glycerol + Isohexadecanoylcardiolipin (B. subtilis) in the cytosol. isohexadecanoyl-cardiolipin synthase, encoded by BBR47_RS27965.
- 2 Diisopentadecanoylphosphatidylglycerol ⇌ Glycerol + Isopentadecanoylcardiolipin (B. subtilis) in the cytosol. isopentadecanoyl-cardiolipin synthase, encoded by BBR47_RS27965.
- 2 Phosphatidylglycerol dihexadecanoyl ⇌ Glycerol + Palmitoylcardiolipin (B. subtilis) in the cytosol. palmitoyl-cardiolipin synthase, encoded by BBR47_RS27965.
- 2 Diisotetradecanoylphosphatidylglycerol ⇌ Glycerol + Isotetradecanoylcardiolipin (B. subtilis) in the cytosol. isotetradecanoyl-cardiolipin synthase, encoded by BBR47_RS27965.
- 2 Dianteisopentadecanoylphosphatidylglycerol ⇌ Glycerol + Anteisopentadecanoylcardiolipin (B. subtilis) in the cytosol. anteisopentadecanoyl-cardiolipin synthase, encoded by BBR47_RS27965.
- Glycerol-3-phosphate + fa12coa → CoA + 1-anteisoheptadecanoyl-sn-glycerol 3-phosphate in the cytosol. anteisoheptadecanoyl-glycerol-3-phosphate O-acyltransferase (EC 2.3.1.15), encoded by BBR47_RS18185 and BBR47_RS12500.
- CoA + 2 H+ + 12-methyl-tetra-decanoyl-ACP ⇌ fa4coa + ACP in the cytosol. 12-methyl-tetra-decanoyl-ACP:[acyl-carrier-protein] transferase (EC 2.3.1.0), encoded by BBR47_RS14650 and BBR47_RS16105 and BBR47_RS16110 and BBR47_RS19975 and BBR47_RS18175.
- Glycerol-3-phosphate + fa4coa → CoA + 1-anteisopentadecanoyl-sn-glycerol 3-phosphate in the cytosol. anteisopentadecanoyl-glycerol-3-phosphate O-acyltransferase (EC 2.3.1.15), encoded by BBR47_RS18185 and BBR47_RS12500.
- fa4coa + 1-anteisopentadecanoyl-sn-glycerol 3-phosphate → CoA + H+ + 1,2-dianteisopentadecanoyl-sn-glycerol 3-phosphate in the cytosol. anteisopentadecanoyl-1-acylglycerol-3-phosphate O-acyltransferase (EC 2.3.1.51), encoded by BBR47_RS12465.
- CTP + 1,2-dianteisopentadecanoyl-sn-glycerol 3-phosphate ⇌ PPi + H+ + CDP-1,2-dianteisopentadecanoylglycerol in the cytosol. anteisopentadecanoyl-phosphatidate cytidylyltransferase (EC 2.7.7.41), encoded by BBR47_RS17295.
- L-Serine + CDP-1,2-dianteisopentadecanoylglycerol → CMP + 2 H+ + Dianteisopentadecanoylphosphatidylserine in the cytosol. anteisopentadecanoyl-CDPdiacylglycerol-serine O-phosphatidyltransferase (EC 2.7.8.8), encoded by BBR47_RS01195.
- 2 H+ + Dianteisopentadecanoylphosphatidylserine ⇌ CO2 + Dianteisopentadecanoylphosphatidylethanolamine in the cytosol. anteisopentadecanoyl-phosphatidylserine decarboxylase (EC 4.1.1.65), encoded by BBR47_RS03835.
- Glycerol-3-phosphate + CDP-1,2-dianteisopentadecanoylglycerol ⇌ CMP + Dianteisopentadecanoylphosphatidylglycerophosphate in the cytosol. anteisopentadecanoyl-CDPdiacylglycerol:sn-glycerol-3-phosphate 3-phosphatidyltransferase (EC 2.7.8.5), encoded by BBR47_RS17080 and BBR47_RS27125.
- ATP + 1,2-Dianteisopentadecanoyl-sn-glycerol ⇌ ADP + 1,2-dianteisopentadecanoyl-sn-glycerol 3-phosphate in the cytosol. anteisopentadecanoyl-Diacylglycerol kinase (EC 2.7.1.107), encoded by BBR47_RS10600.
- CoA + 2 H+ + 12-methyl-tridecanoyl-ACP ⇌ fa1coa + ACP in the cytosol. 12-methyl-tridecanoyl-ACP:[acyl-carrier-protein] transferase (EC 2.3.1.0), encoded by BBR47_RS14650 and BBR47_RS16105 and BBR47_RS16110 and BBR47_RS19975 and BBR47_RS18175.
- fa1coa + 1-isotetradecanoyl-sn-glycerol 3-phosphate → CoA + H+ + 1,2-diisotetradecanoyl-sn-glycerol 3-phosphate in the cytosol. isotetradecanoyl-1-acylglycerol-3-phosphate O-acyltransferase (EC 2.3.1.51), encoded by BBR47_RS12465.
- CTP + 1,2-diisotetradecanoyl-sn-glycerol 3-phosphate ⇌ PPi + H+ + CDP-1,2-diisotetradecanoylglycerol in the cytosol. isotetradecanoyl-phosphatidate cytidylyltransferase (EC 2.7.7.41), encoded by BBR47_RS17295.
- L-Serine + CDP-1,2-diisotetradecanoylglycerol → CMP + 2 H+ + Diisotetradecanoylphosphatidylserine in the cytosol. isotetradecanoyl-CDPdiacylglycerol-serine O-phosphatidyltransferase (EC 2.7.8.8), encoded by BBR47_RS01195.
- 2 H+ + Diisotetradecanoylphosphatidylserine ⇌ CO2 + Diisotetradecanoylphosphatidylethanolamine in the cytosol. isotetradecanoyl-phosphatidylserine decarboxylase (EC 4.1.1.65), encoded by BBR47_RS03835.
- Glycerol-3-phosphate + CDP-1,2-diisotetradecanoylglycerol ⇌ CMP + Diisotetradecanoylphosphatidylglycerophosphate in the cytosol. isotetradecanoyl-CDPdiacylglycerol:sn-glycerol-3-phosphate 3-phosphatidyltransferase (EC 2.7.8.5), encoded by BBR47_RS17080 and BBR47_RS27125.
- ATP + 1,2-Diisotetradecanoyl-sn-glycerol ⇌ ADP + 1,2-diisotetradecanoyl-sn-glycerol 3-phosphate in the cytosol. isotetradecanoyl-Diacylglycerol kinase (EC 2.7.1.107), encoded by BBR47_RS10600.
- Glycerol-3-phosphate + fa1coa → CoA + 1-isotetradecanoyl-sn-glycerol 3-phosphate in the cytosol. isotetradecanoyl-glycerol-3-phosphate O-acyltransferase (EC 2.3.1.15), encoded by BBR47_RS18185 and BBR47_RS12500.
- CoA + 2 H+ + 15-methyl-hexa-decanoyl-ACP ⇌ fa11coa + ACP in the cytosol. 15-methyl-hexa-decanoyl-ACP:[acyl-carrier-protein] transferase (EC 2.3.1.0), encoded by BBR47_RS14650 and BBR47_RS16105 and BBR47_RS16110 and BBR47_RS19975 and BBR47_RS18175.
- Glycerol-3-phosphate + fa11coa → CoA + 1-isoheptadecanoyl-sn-glycerol 3-phosphate in the cytosol. isoheptadecanoyl-glycerol-3-phosphate O-acyltransferase (EC 2.3.1.15), encoded by BBR47_RS18185 and BBR47_RS12500.
- fa11coa + 1-isoheptadecanoyl-sn-glycerol 3-phosphate → CoA + H+ + 1,2-diisoheptadecanoyl-sn-glycerol 3-phosphate in the cytosol. isoheptadecanoyl-1-acylglycerol-3-phosphate O-acyltransferase (EC 2.3.1.51), encoded by BBR47_RS12465.
- ATP + 1,2-Diisoheptadecanoyl-sn-glycerol ⇌ ADP + 1,2-diisoheptadecanoyl-sn-glycerol 3-phosphate in the cytosol. isoheptadecanoyl-Diacylglycerol kinase (EC 2.7.1.107), encoded by BBR47_RS10600.
- CTP + 1,2-diisoheptadecanoyl-sn-glycerol 3-phosphate ⇌ PPi + H+ + CDP-1,2-diisoheptadecanoylglycerol in the cytosol. isoheptadecanoyl-phosphatidate cytidylyltransferase (EC 2.7.7.41), encoded by BBR47_RS17295.
- L-Serine + CDP-1,2-diisoheptadecanoylglycerol → CMP + 2 H+ + Diisoheptadecanoylphosphatidylserine in the cytosol. isoheptadecanoyl-CDPdiacylglycerol-serine O-phosphatidyltransferase (EC 2.7.8.8), encoded by BBR47_RS01195.
- 2 H+ + Diisoheptadecanoylphosphatidylserine ⇌ CO2 + Diisoheptadecanoylphosphatidylethanolamine in the cytosol. isoheptadecanoyl-phosphatidylserine decarboxylase (EC 4.1.1.65), encoded by BBR47_RS03835.
- Glycerol-3-phosphate + CDP-1,2-diisoheptadecanoylglycerol ⇌ CMP + Diisoheptadecanoylphosphatidylglycerophosphate in the cytosol. isoheptadecanoyl-CDPdiacylglycerol:sn-glycerol-3-phosphate 3-phosphatidyltransferase (EC 2.7.8.5), encoded by BBR47_RS17080 and BBR47_RS27125.
- H2O + Diisoheptadecanoylphosphatidylglycerophosphate → Phosphate + H+ + Diisoheptadecanoylphosphatidylglycerol in the cytosol. isoheptadecanoyl-Phosphatidylglycerophosphate phosphohydrolase (EC 3.1.3.27), no gene assigned.
- Isovaleryl-CoA + ACP ⇌ CoA + H+ + isovaleryl-ACP in the cytosol. 3-methylbutanoyl-CoA:[acyl-carrier-protein] transferase (EC 2.3.1.0), encoded by BBR47_RS14650 and BBR47_RS16105 and BBR47_RS16110 and BBR47_RS19975 and BBR47_RS18175.
- Malonyl-acyl-carrierprotein- + isovaleryl-ACP → CO2 + ACP + 5-methyl-3-oxo-hexanoyl-ACP in the cytosol. 3-methylbutanoyl-ACP:malonyl-[acyl-carrier-protein] C-acyltransferase (decarboxylating) (EC 2.3.1.0), encoded by BBR47_RS18180 and BBR47_RS21970 and BBR47_RS13195 and BBR47_RS09435 and BBR47_RS18160.
- NADPH + H+ + 5-methyl-3-oxo-hexanoyl-ACP ⇌ NADP + 5-methyl-3-hydroxy-hexanoyl-ACP in the cytosol. 5-methyl-3-oxo-hexanoyl-ACP:NADP+ oxidoreductase (EC 1.1.1.0), encoded by BBR47_RS12905 and BBR47_RS23320 and BBR47_RS06240 and BBR47_RS28780 and BBR47_RS11345 and BBR47_RS28215 and BBR47_RS19780 and BBR47_RS25065 and BBR47_RS15455 and BBR47_RS15465 and BBR47_RS18170.
- 5-methyl-3-hydroxy-hexanoyl-ACP → H2O + 5-methyl-trans-hex-2-enoyl-ACP in the cytosol. 5-methyl-3-hydroxy-hexanoyl-ACP hydro-lyase (EC 4.2.1.0), no gene assigned.
- NADPH + H+ + 5-methyl-trans-hex-2-enoyl-ACP → NADP + 5-methyl-hexanoyl-ACP in the cytosol. 5-methyl-trans-hex-2-enoyl-ACP:NADP+ oxidoreductase (A-specific) (EC 1.3.1.0), encoded by BBR47_RS05485.
- Malonyl-acyl-carrierprotein- + 5-methyl-hexanoyl-ACP → CO2 + ACP + 7-methyl-3-oxo-octanoyl-ACP in the cytosol. 5-methyl-hexanoyl-ACP:malonyl-[acyl-carrier-protein] C-acyltransferase (decarboxylating) (EC 2.3.1.0), encoded by BBR47_RS18180 and BBR47_RS21970 and BBR47_RS13195 and BBR47_RS09435 and BBR47_RS18160.
- NADPH + H+ + 7-methyl-3-oxo-octanoyl-ACP ⇌ NADP + 7-methyl-3-hydroxy-octanoyl-ACP in the cytosol. 7-methyl-3-oxo-octanoyl-ACP:NADP+ oxidoreductase (EC 1.1.1.0), encoded by BBR47_RS12905 and BBR47_RS23320 and BBR47_RS11345 and BBR47_RS06240 and BBR47_RS28780 and BBR47_RS28215 and BBR47_RS19780 and BBR47_RS25065 and BBR47_RS15455 and BBR47_RS15465 and BBR47_RS18170.
- 7-methyl-3-hydroxy-octanoyl-ACP → H2O + 7-methyl-trans-oct-2-enoyl-ACP in the cytosol. 7-methyl-3-hydroxy-octanoyl-ACP hydro-lyase (EC 4.2.1.0), no gene assigned.
- NADH + H+ + 7-methyl-trans-oct-2-enoyl-ACP → NAD + 7-methyl-octanoyl-ACP in the cytosol. 7-methyl-trans-oct-2-enoyl-ACP:NAD+ oxidoreductase (A-specific) (EC 1.3.1.0), encoded by BBR47_RS20135.
- Malonyl-acyl-carrierprotein- + 7-methyl-octanoyl-ACP → CO2 + ACP + 9-methyl-3-oxo-decanoyl-ACP in the cytosol. 7-methyl-octanoyl-ACP:malonyl-[acyl-carrier-protein] C-acyltransferase (decarboxylating) (EC 2.3.1.0), encoded by BBR47_RS18180 and BBR47_RS21970 and BBR47_RS13195 and BBR47_RS09435 and BBR47_RS18160.
- NADPH + H+ + 9-methyl-3-oxo-decanoyl-ACP ⇌ NADP + 9-methyl-3-hydroxy-decanoyl-ACP in the cytosol. 9-methyl-3-oxo-decanoyl-ACP:NADP+ oxidoreductase (EC 1.1.1.0), encoded by BBR47_RS12905 and BBR47_RS23320 and BBR47_RS11345 and BBR47_RS28780 and BBR47_RS06240 and BBR47_RS19780 and BBR47_RS28215 and BBR47_RS25065 and BBR47_RS15455 and BBR47_RS15465 and BBR47_RS18170.
- 9-methyl-3-hydroxy-decanoyl-ACP → H2O + 9-methyl-trans-dec-2-enoyl-ACP in the cytosol. 9-methyl-3-hydroxy-decanoyl-ACP hydro-lyase (EC 4.2.1.0), no gene assigned.
- NADH + H+ + 9-methyl-trans-dec-2-enoyl-ACP → NAD + 9-methyl-decanoyl-ACP in the cytosol. 9-methyl-trans-dec-2-enoyl-ACP:NAD+ oxidoreductase (A-specific) (EC 1.3.1.0), encoded by BBR47_RS20135.
- Malonyl-acyl-carrierprotein- + 9-methyl-decanoyl-ACP → CO2 + ACP + 11-methyl-3-oxo-dodecanoyl-ACP in the cytosol. 9-methyl-decanoyl-ACP:malonyl-[acyl-carrier-protein] C-acyltransferase (decarboxylating) (EC 2.3.1.0), encoded by BBR47_RS18180 and BBR47_RS21970 and BBR47_RS13195 and BBR47_RS09435 and BBR47_RS18160.
- NADPH + H+ + 11-methyl-3-oxo-dodecanoyl-ACP ⇌ NADP + 11-methyl-3-hydroxy-dodecanoyl-ACP in the cytosol. 11-methyl-3-oxo-dodecanoyl-ACP:NADP+ oxidoreductase (EC 1.1.1.0), encoded by BBR47_RS12905 and BBR47_RS23320 and BBR47_RS11345 and BBR47_RS28780 and BBR47_RS06240 and BBR47_RS28215 and BBR47_RS19780 and BBR47_RS25065 and BBR47_RS15455 and BBR47_RS15465 and BBR47_RS18170.
- 11-methyl-3-hydroxy-dodecanoyl-ACP → H2O + 11-methyl-trans-dodec-2-enoyl-ACP in the cytosol. 11-methyl-3-hydroxy-dodecanoyl-ACP hydro-lyase (EC 4.2.1.0), no gene assigned.
- NADH + H+ + 11-methyl-trans-dodec-2-enoyl-ACP → NAD + 11-methyl-dodecanoyl-ACP in the cytosol. 11-methyl-trans-dodec-2-enoyl-ACP:NAD+ oxidoreductase (A-specific) (EC 1.3.1.0), encoded by BBR47_RS20135.
- Malonyl-acyl-carrierprotein- + 11-methyl-dodecanoyl-ACP → CO2 + ACP + 13-methyl-3-oxo-tetra-decanoyl-ACP in the cytosol. 11-methyl-dodecanoyl-ACP:malonyl-[acyl-carrier-protein] C-acyltransferase (decarboxylating) (EC 2.3.1.0), encoded by BBR47_RS18180 and BBR47_RS21970 and BBR47_RS13195 and BBR47_RS09435 and BBR47_RS18160.
- NADPH + H+ + 13-methyl-3-oxo-tetra-decanoyl-ACP ⇌ NADP + 13-methyl-3-hydroxy-tetra-decanoyl-ACP in the cytosol. 13-methyl-3-oxo-tetra-decanoyl-ACP:NADP+ oxidoreductase (EC 1.1.1.0), encoded by BBR47_RS12905 and BBR47_RS23320 and BBR47_RS11345 and BBR47_RS06240 and BBR47_RS28780 and BBR47_RS19780 and BBR47_RS28215 and BBR47_RS25065 and BBR47_RS15455 and BBR47_RS15465 and BBR47_RS18170.
- 13-methyl-3-hydroxy-tetra-decanoyl-ACP → H2O + 13-methyl-trans-tetra-dec-2-enoyl-ACP in the cytosol. 13-methyl-3-hydroxy-tetra-decanoyl-ACP hydro-lyase (EC 4.2.1.0), no gene assigned.
- NADH + H+ + 13-methyl-trans-tetra-dec-2-enoyl-ACP → NAD + 13-methyl-tetra-decanoyl-ACP in the cytosol. 13-methyl-trans-tetra-dec-2-enoyl-ACP:NAD+ oxidoreductase (A-specific) (EC 1.3.1.0), encoded by BBR47_RS20135.
- Malonyl-acyl-carrierprotein- + 13-methyl-tetra-decanoyl-ACP → CO2 + ACP + 15-methyl-3-oxo-hexa-decanoyl-ACP in the cytosol. 13-methyl-tetra-decanoyl-ACP:malonyl-[acyl-carrier-protein] C-acyltransferase (decarboxylating) (EC 2.3.1.0), encoded by BBR47_RS18180 and BBR47_RS21970 and BBR47_RS13195 and BBR47_RS09435 and BBR47_RS18160.
- NADPH + H+ + 15-methyl-3-oxo-hexa-decanoyl-ACP ⇌ NADP + 15-methyl-3-hydroxy-hexa-decanoyl-ACP in the cytosol. 15-methyl-3-oxo-hexa-decanoyl-ACP:NADP+ oxidoreductase (EC 1.1.1.0), encoded by BBR47_RS12905 and BBR47_RS23320 and BBR47_RS11345 and BBR47_RS06240 and BBR47_RS28780 and BBR47_RS19780 and BBR47_RS28215 and BBR47_RS25065 and BBR47_RS15455 and BBR47_RS15465 and BBR47_RS18170.
- 15-methyl-3-hydroxy-hexa-decanoyl-ACP → H2O + 15-methyl-trans-hexa-dec-2-enoyl-ACP in the cytosol. 15-methyl-3-hydroxy-hexa-decanoyl-ACP hydro-lyase (EC 4.2.1.0), no gene assigned.
- NADPH + H+ + 15-methyl-trans-hexa-dec-2-enoyl-ACP → NADP + 15-methyl-hexa-decanoyl-ACP in the cytosol. 15-methyl-trans-hexa-dec-2-enoyl-ACP:NADP+ oxidoreductase (A-specific) (EC 1.3.1.0), encoded by BBR47_RS05485.
- NADH + H+ + 15-methyl-trans-hexa-dec-2-enoyl-ACP → NAD + 15-methyl-hexa-decanoyl-ACP in the cytosol. 15-methyl-trans-hexa-dec-2-enoyl-ACP:NAD+ oxidoreductase (A-specific) (EC 1.3.1.0), encoded by BBR47_RS20135.
- NADPH + H+ + 13-methyl-trans-tetra-dec-2-enoyl-ACP → NADP + 13-methyl-tetra-decanoyl-ACP in the cytosol. 13-methyl-trans-tetra-dec-2-enoyl-ACP:NADP+ oxidoreductase (A-specific) (EC 1.3.1.0), encoded by BBR47_RS05485.
- NADPH + H+ + 11-methyl-trans-dodec-2-enoyl-ACP → NADP + 11-methyl-dodecanoyl-ACP in the cytosol. 11-methyl-trans-dodec-2-enoyl-ACP:NADP+ oxidoreductase (A-specific) (EC 1.3.1.0), encoded by BBR47_RS05485.
- NADPH + H+ + 9-methyl-trans-dec-2-enoyl-ACP → NADP + 9-methyl-decanoyl-ACP in the cytosol. 9-methyl-trans-dec-2-enoyl-ACP:NADP+ oxidoreductase (A-specific) (EC 1.3.1.0), encoded by BBR47_RS05485.
- NADPH + H+ + 7-methyl-trans-oct-2-enoyl-ACP → NADP + 7-methyl-octanoyl-ACP in the cytosol. 7-methyl-trans-oct-2-enoyl-ACP:NADP+ oxidoreductase (A-specific) (EC 1.3.1.0), encoded by BBR47_RS05485.
- NADH + H+ + 5-methyl-trans-hex-2-enoyl-ACP → NAD + 5-methyl-hexanoyl-ACP in the cytosol. 5-methyl-trans-hex-2-enoyl-ACP:NAD+ oxidoreductase (A-specific) (EC 1.3.1.0), encoded by BBR47_RS20135.
- NADPH + H+ + 4-methyl-3-oxo-pentanoyl-ACP ⇌ NADP + 4-methyl-3-hydroxy-pentanoyl-ACP in the cytosol. 4-methyl-3-oxo-pentanoyl-ACP:NADP+ oxidoreductase (EC 1.1.1.0), encoded by BBR47_RS12905 and BBR47_RS23320 and BBR47_RS11345 and BBR47_RS28780 and BBR47_RS06240 and BBR47_RS28215 and BBR47_RS19780 and BBR47_RS25065 and BBR47_RS15455 and BBR47_RS15465 and BBR47_RS18170.
- NADPH + H+ + 4-methyl-3-oxo-hexanoyl-ACP ⇌ NADP + 4-methyl-3-hydroxy-hexanoyl-ACP in the cytosol. 4-methyl-3-oxo-hexanoyl-ACP:NADP+ oxidoreductase (EC 1.1.1.0), encoded by BBR47_RS12905 and BBR47_RS23320 and BBR47_RS11345 and BBR47_RS06240 and BBR47_RS28780 and BBR47_RS19780 and BBR47_RS28215 and BBR47_RS25065 and BBR47_RS15455 and BBR47_RS15465 and BBR47_RS18170.
- 4-methyl-3-hydroxy-hexanoyl-ACP → H2O + 4-methyl-trans-hex-2-enoyl-ACP in the cytosol. 4-methyl-3-hydroxy-hexanoyl-ACP hydro-lyase (EC 4.2.1.0), no gene assigned.
- NADPH + H+ + 4-methyl-trans-hex-2-enoyl-ACP → NADP + 4-methyl-hexanoyl-ACP in the cytosol. 4-methyl-trans-hex-2-enoyl-ACP:NADP+ oxidoreductase (A-specific) (EC 1.3.1.0), encoded by BBR47_RS05485.
- Malonyl-acyl-carrierprotein- + 4-methyl-hexanoyl-ACP → CO2 + ACP + 6-methyl-3-oxo-octanoyl-ACP in the cytosol. 4-methyl-hexanoyl-ACP:malonyl-[acyl-carrier-protein] C-acyltransferase (decarboxylating) (EC 2.3.1.0), encoded by BBR47_RS18180 and BBR47_RS21970 and BBR47_RS13195 and BBR47_RS09435 and BBR47_RS18160.
- NADPH + H+ + 6-methyl-3-oxo-octanoyl-ACP ⇌ NADP + 6-methyl-3-hydroxy-octanoyl-ACP in the cytosol. 6-methyl-3-oxo-octanoyl-ACP:NADP+ oxidoreductase (EC 1.1.1.0), encoded by BBR47_RS12905 and BBR47_RS23320 and BBR47_RS11345 and BBR47_RS28780 and BBR47_RS06240 and BBR47_RS19780 and BBR47_RS28215 and BBR47_RS25065 and BBR47_RS15455 and BBR47_RS15465 and BBR47_RS18170.
- 6-methyl-3-hydroxy-octanoyl-ACP → H2O + 6-methyl-trans-oct-2-enoyl-ACP in the cytosol. 6-methyl-3-hydroxy-octanoyl-ACP hydro-lyase (EC 4.2.1.0), no gene assigned.
- NADH + H+ + 6-methyl-trans-oct-2-enoyl-ACP → NAD + 6-methyl-octanoyl-ACP in the cytosol. 6-methyl-trans-oct-2-enoyl-ACP:NAD+ oxidoreductase (A-specific) (EC 1.3.1.0), encoded by BBR47_RS20135.
- Malonyl-acyl-carrierprotein- + 6-methyl-octanoyl-ACP → CO2 + ACP + 8-methyl-3-oxo-decanoyl-ACP in the cytosol. 6-methyl-octanoyl-ACP:malonyl-[acyl-carrier-protein] C-acyltransferase (decarboxylating) (EC 2.3.1.0), encoded by BBR47_RS18180 and BBR47_RS21970 and BBR47_RS13195 and BBR47_RS09435 and BBR47_RS18160.
- NADPH + H+ + 8-methyl-3-oxo-decanoyl-ACP ⇌ NADP + 8-methyl-3-hydroxy-decanoyl-ACP in the cytosol. 8-methyl-3-oxo-decanoyl-ACP:NADP+ oxidoreductase (EC 1.1.1.0), encoded by BBR47_RS12905 and BBR47_RS23320 and BBR47_RS06240 and BBR47_RS11345 and BBR47_RS28780 and BBR47_RS19780 and BBR47_RS28215 and BBR47_RS25065 and BBR47_RS15455 and BBR47_RS15465 and BBR47_RS18170.
- 8-methyl-3-hydroxy-decanoyl-ACP → H2O + 8-methyl-trans-dec-2-enoyl-ACP in the cytosol. 8-methyl-3-hydroxy-decanoyl-ACP hydro-lyase (EC 4.2.1.0), no gene assigned.
- NADH + H+ + 8-methyl-trans-dec-2-enoyl-ACP → NAD + 8-methyl-decanoyl-ACP in the cytosol. 8-methyl-trans-dec-2-enoyl-ACP:NAD+ oxidoreductase (A-specific) (EC 1.3.1.0), encoded by BBR47_RS20135.
- Malonyl-acyl-carrierprotein- + 8-methyl-decanoyl-ACP → CO2 + ACP + 10-methyl-3-oxo-dodecanoyl-ACP in the cytosol. 8-methyl-decanoyl-ACP:malonyl-[acyl-carrier-protein] C-acyltransferase (decarboxylating) (EC 2.3.1.0), encoded by BBR47_RS18180 and BBR47_RS21970 and BBR47_RS13195 and BBR47_RS09435 and BBR47_RS18160.
- NADPH + H+ + 10-methyl-3-oxo-dodecanoyl-ACP ⇌ NADP + 10-methyl-3-hydroxy-dodecanoyl-ACP in the cytosol. 10-methyl-3-oxo-dodecanoyl-ACP:NADP+ oxidoreductase (EC 1.1.1.0), encoded by BBR47_RS12905 and BBR47_RS23320 and BBR47_RS11345 and BBR47_RS06240 and BBR47_RS28780 and BBR47_RS28215 and BBR47_RS19780 and BBR47_RS25065 and BBR47_RS15455 and BBR47_RS15465 and BBR47_RS18170.
- 10-methyl-3-hydroxy-dodecanoyl-ACP → H2O + 10-methyl-trans-dodec-2-enoyl-ACP in the cytosol. 10-methyl-3-hydroxy-dodecanoyl-ACP hydro-lyase (EC 4.2.1.0), no gene assigned.
- NADPH + H+ + 10-methyl-trans-dodec-2-enoyl-ACP → NADP + 10-methyl-dodecanoyl-ACP in the cytosol. 10-methyl-trans-dodec-2-enoyl-ACP:NADP+ oxidoreductase (A-specific) (EC 1.3.1.0), encoded by BBR47_RS05485.
- Malonyl-acyl-carrierprotein- + 10-methyl-dodecanoyl-ACP → CO2 + ACP + 12-methyl-3-oxo-tetra-decanoyl-ACP in the cytosol. 10-methyl-dodecanoyl-ACP:malonyl-[acyl-carrier-protein] C-acyltransferase (decarboxylating) (EC 2.3.1.0), encoded by BBR47_RS18180 and BBR47_RS21970 and BBR47_RS13195 and BBR47_RS09435 and BBR47_RS18160.
- NADPH + H+ + 12-methyl-3-oxo-tetra-decanoyl-ACP ⇌ NADP + 12-methyl-3-hydroxy-tetra-decanoyl-ACP in the cytosol. 12-methyl-3-oxo-tetra-decanoyl-ACP:NADP+ oxidoreductase (EC 1.1.1.0), encoded by BBR47_RS12905 and BBR47_RS23320 and BBR47_RS11345 and BBR47_RS06240 and BBR47_RS28780 and BBR47_RS28215 and BBR47_RS19780 and BBR47_RS25065 and BBR47_RS15455 and BBR47_RS15465 and BBR47_RS18170.
- 12-methyl-3-hydroxy-tetra-decanoyl-ACP → H2O + 12-methyl-trans-tetra-dec-2-enoyl-ACP in the cytosol. 12-methyl-3-hydroxy-tetra-decanoyl-ACP hydro-lyase (EC 4.2.1.0), no gene assigned.
- NADH + H+ + 12-methyl-trans-tetra-dec-2-enoyl-ACP → NAD + 12-methyl-tetra-decanoyl-ACP in the cytosol. 12-methyl-trans-tetra-dec-2-enoyl-ACP:NAD+ oxidoreductase (A-specific) (EC 1.3.1.0), encoded by BBR47_RS20135.